Pentose and glucuronate interconversions in Streptococcus agalactiae GB00543
Subsystem of AGORA2 Streptococcus agalactiae GB00543, a genome-scale metabolic model of Streptococcus agalactiae GB00543, version 2.01. It holds 18 reactions and 23 genes.

- D-Arabinonate <=> 2-Dehydro-3-deoxy-D-xylonate + H2O in the cytosol. D-Arabinonate hydro-lyase, encoded by WP_001270884.1.
- L-arabinitol + NADP+ <=> L-arabinose + H+ + NADPH in the cytosol. L-arabinitol:NADP oxidoreductase (EC 1.1.1.21), encoded by SAG0326_RS116395.
- L-arabinose <=> L-Ribulose in the cytosol. L-arabinose isomerase (EC 5.3.1.4), encoded by SAG0326_RS117115 or WP_001294263.1 or SAG0326_RS116945.
- 2-Deoxy-D-gluconate + NAD+ <=> 3-Dehydro-2-deoxy-D-gluconate + H+ + NADH in the cytosol. 2-deoxy-D-gluconate 3-dehydrogenase, encoded by SAG0326_RS120660.
- D-gluconate + NAD+ <=> 5-Dehydro-D-gluconate + H+ + NADH in the cytosol. D-Gluconate:NAD+ 5-oxidoreductase, encoded by WP_000139169.1.
- ATP + D-Galacturonate <=> ADP + D-Galacturonate 1-phosphate in the cytosol. ATP:D-galacturonate 1-phosphotransferase, encoded by udk.
- D-glucuronate <=> D-Fructuronate in the cytosol. glucuronate isomerase (D-glucuronate) (EC 5.3.1.12), encoded by WP_000885296.1 or SAG0326_RS112320.
- D-Mannonate + NAD+ <=> D-Fructuronate + H+ + NADH in the cytosol. Mannonate oxidoreductase (EC 1.1.1.57), encoded by SAG0326_RS112310.
- D-Galacturonate <=> D-Tagaturonate in the cytosol. glucuronate isomerase (D-galacturonate) (EC 5.3.1.12), encoded by WP_000885296.1 or SAG0326_RS112320.
- D-Mannonate => 2-Dehydro-3-deoxy-D-gluconate + H2O in the cytosol. D-mannonate hydrolyase (EC 4.2.1.8), encoded by SAG0326_RS112315 or WP_000426045.1.
- 2-Dehydro-3-deoxy-D-gluconate + ATP => 2-Dehydro-3-deoxy-D-gluconate 6-phosphate + ADP + H+ in the cytosol. 2-dehydro-3-deoxygluconokinase (EC 2.7.1.178, 2.7.1.45), encoded by (SAG0326_RS120650 or SAG0326_RS112340) or SAG0326_RS111655.
- 2-Dehydro-3-deoxy-D-gluconate + NAD+ <=> 2,5-Diketo-3-deoxy-D-gluconate + H+ + NADH in the cytosol. 2-deoxy-D-gluconate 3-dehydrogenase, encoded by SAG0326_RS120660.
- L-Ribulose 5-phosphate <=> L-Xylulose 5-phosphate in the cytosol. L-ribulose-5-phosphate 3-epimerase (EC 5.1.3.22, 5.-.-.-), encoded by 1154917.3.820_38.peg.
- L-Ribulose 5-phosphate <=> D-xylulose 5-phosphate(2-) in the cytosol. L-ribulose-phosphate 4-epimerase (EC 5.1.3.4), encoded by SAG0326_RS119045 or WP_001129982.1.
- L-Xylulose 1-phosphate => Dihydroxyacetone phosphate + glycolaldehyde in the cytosol. Rhamnulose-1-phosphate aldolase (xylulose-1-phosphate) (EC 4.1.2.19), encoded by SAG0326_RS119100.
- Undecaprenyl phosphate + UDP-D-galactose(2-) <=> alpha-D-Galactosyl-diphosphoundecaprenol + UMP in the cytosol. UDP galactose:undecaprenyl-phosphate galactose phosphotransferase, encoded by SAG0326_RS119190.
- UDPglucose <=> H2O + UDP-4-dehydro-6-deoxy-D-glucose in the cytosol. UDP-glucose 4,6-hydro-lyase (UDP-4-dehydro-6-deoxy-D-glucose-forming), encoded by SAG0326_RS112315 or WP_000426045.1.
- aldehydo-D-xylose <=> D-xylulose in the cytosol. xylose isomerase (EC 5.3.1.5), encoded by SAG0326_RS119800 or QOR44_RS02235.

Genes: WP_001270884.1, SAG0326_RS116395, SAG0326_RS117115, WP_001294263.1, SAG0326_RS116945, SAG0326_RS120650, SAG0326_RS112340, SAG0326_RS111655, SAG0326_RS120660, WP_000139169.1, udk, WP_000885296.1, SAG0326_RS112320, SAG0326_RS112310, SAG0326_RS112315, WP_000426045.1, 1154917.3.820_38.peg, SAG0326_RS119045, WP_001129982.1, SAG0326_RS119100, SAG0326_RS119190, SAG0326_RS119800, QOR44_RS02235